Fatty Acid Degradation in an organism or community that the file does not name
Subsystem of P3_B3 (Mvgnu/glyclact), a genome-scale metabolic model of an organism or community that the file does not name. It holds 4 reactions and 2 genes.
The model file names no subsystems; reactions are grouped by the subsystem or pathway that their identifiers have in BiGG, VMH, KEGG or MetaCyc, so a group may be only a fragment of its pathway.

1. Acyl-CoA dehydrogenase (hexanoyl-CoA), EC 1.3.1.44
   H+ + Trans-Hex-2-enoyl-CoA + Nicotinamide adenine dinucleotide - reduced <-> Hexanoyl-CoA (n-C6:0CoA) + Nicotinamide adenine dinucleotide  (cytosol)
   Genes: KONNABIK_04247
   MetaNetX MNXR95308

2. Acyl-CoA dehydrogenase (octanoyl-CoA), EC 1.3.99.3
   Nicotinamide adenine dinucleotide + Octanoyl-CoA (n-C8:0CoA) <-> H+ + Nicotinamide adenine dinucleotide - reduced + Trans-Oct-2-enoyl-CoA  (cytosol)
   Genes: KONNABIK_04247
   MetaNetX MNXR95310

3. Acyl-CoA dehydrogenase (tetradecanoyl-CoA), EC 1.3.99.3
   Nicotinamide adenine dinucleotide + Tetradecanoyl-CoA (n-C14:0CoA) <-> H+ + Nicotinamide adenine dinucleotide - reduced + Trans-Tetradec-2-enoyl-CoA  (cytosol)
   Genes: KONNABIK_04247
   MetaNetX MNXR95315

4. HBCH
   (S)-3-Hydroxybutanoyl-CoA + 4 H+ -> Crotonyl-CoA + H2O  (cytosol)
   Genes: KONNABIK_00649

Genes: KONNABIK_04247, KONNABIK_00649